A KEGG organism pathway
Organism: Rhizobium sp. S41 (Prokaryotes > Bacteria > Alphaproteobacteria > Rhizobium)
Genes are placed on KEGG's reference pathway by orthology. The organism may not use every step.

## Reaction sequence 1
1. Phosphoenolpyruvate + D-Erythrose 4-phosphate => 2-Dehydro-3-deoxy-D-arabino-heptonate 7-phosphate. Phosphoenolpyruvate + D-Erythrose 4-phosphate + H2O <=> 2-Dehydro-3-deoxy-D-arabino-heptonate 7-phosphate + Orthophosphate (R01826, EC 2.5.1.54). Catalysed by 3-deoxy-7-phosphoheptulonate synthase: BA939_02705.
2. 2-Dehydro-3-deoxy-D-arabino-heptonate 7-phosphate => 3-Dehydroquinate. 2-Dehydro-3-deoxy-D-arabino-heptonate 7-phosphate <=> 3-Dehydroquinate + Orthophosphate (R03083, EC 4.2.3.4). Catalysed by 3-dehydroquinate synthase: BA939_23960.
3. 3-Dehydroquinate <=> 3-Dehydroshikimate. 3-Dehydroquinate <=> 3-Dehydroshikimate + H2O (R03084, EC 4.2.1.10). Catalysed by 3-dehydroquinate dehydratase II: BA939_01440, BA939_25905.
4. 3-Dehydroshikimate <=> Shikimate. Shikimate + NADP+ <=> 3-Dehydroshikimate + NADPH + H+ (R02413, EC 1.1.1.25). Catalysed by shikimate dehydrogenase: BA939_08760.
5. Shikimate => Shikimate 3-phosphate. ATP + Shikimate <=> ADP + Shikimate 3-phosphate (R02412, EC 2.7.1.71). Catalysed by shikimate kinase: BA939_23955.
6. Shikimate 3-phosphate <=> 5-O-(1-Carboxyvinyl)-3-phosphoshikimate. Phosphoenolpyruvate + Shikimate 3-phosphate <=> Orthophosphate + 5-O-(1-Carboxyvinyl)-3-phosphoshikimate (R03460, EC 2.5.1.19). Catalysed by 3-phosphoshikimate 1-carboxyvinyltransferase: BA939_12135.
7. 5-O-(1-Carboxyvinyl)-3-phosphoshikimate => Chorismate. 5-O-(1-Carboxyvinyl)-3-phosphoshikimate <=> Chorismate + Orthophosphate (R01714, EC 4.2.3.5). Catalysed by chorismate synthase: BA939_12705.

## Reaction sequence 2
1. Chorismate => Anthranilate. Chorismate + Ammonia <=> Anthranilate + Pyruvate + H2O (R00985, EC 4.1.3.27). Catalysed by anthranilate synthase: BA939_05870. Alternatively: Chorismate + L-Glutamine <=> Anthranilate + Pyruvate + L-Glutamate (R00986, EC 4.1.3.27). Catalysed by anthranilate synthase: BA939_05870.
2. Anthranilate <=> N-(5-Phospho-D-ribosyl)anthranilate. N-(5-Phospho-D-ribosyl)anthranilate + Diphosphate <=> Anthranilate + 5-Phospho-alpha-D-ribose 1-diphosphate (R01073, EC 2.4.2.18). Catalysed by anthranilate phosphoribosyltransferase: BA939_03045.
3. N-(5-Phospho-D-ribosyl)anthranilate <=> 1-(2-Carboxyphenylamino)-1-deoxy-D-ribulose 5-phosphate (R03509, EC 5.3.1.24). Catalysed by phosphoribosylanthranilate isomerase: BA939_08830.
4. 1-(2-Carboxyphenylamino)-1-deoxy-D-ribulose 5-phosphate <=> Indoleglycerol phosphate. 1-(2-Carboxyphenylamino)-1-deoxy-D-ribulose 5-phosphate <=> Indoleglycerol phosphate + CO2 + H2O (R03508, EC 4.1.1.48). Catalysed by indole-3-glycerol phosphate synthase: BA939_03050.
5. Indoleglycerol phosphate <=> L-Tryptophan. L-Serine + Indoleglycerol phosphate <=> L-Tryptophan + D-Glyceraldehyde 3-phosphate + H2O (R02722, EC 4.2.1.20). Catalysed by tryptophan synthase alpha chain: BA939_08840; tryptophan synthase beta chain: BA939_08835.

## Reaction sequence 3
1. Chorismate <=> Prephenate (R01715, EC 5.4.99.5). Catalysed by chorismate mutase: BA939_08090.
2. Prephenate => Phenylpyruvate. Prephenate <=> Phenylpyruvate + H2O + CO2 (R01373, EC 4.2.1.51). Catalysed by prephenate dehydratase: BA939_09220.
3. Phenylpyruvate <=> L-Phenylalanine. L-Phenylalanine + 2-Oxoglutarate <=> Phenylpyruvate + L-Glutamate (R00694, EC 2.6.1.1, 2.6.1.9). Catalysed by aspartate aminotransferase: BA939_05410; histidinol-phosphate aminotransferase: BA939_14265, BA939_24025.

## Further reactions
Prephenate <=> 3-(4-Hydroxyphenyl)pyruvate. Prephenate + NAD+ <=> 3-(4-Hydroxyphenyl)pyruvate + CO2 + NADH + H+ (R01728, EC 1.3.1.12). Catalysed by cyclohexadieny/prephenate dehydrogenase: BA939_24030.
3-(4-Hydroxyphenyl)pyruvate <=> L-Tyrosine. L-Tyrosine + 2-Oxoglutarate <=> 3-(4-Hydroxyphenyl)pyruvate + L-Glutamate (R00734, EC 2.6.1.1, 2.6.1.9). Catalysed by aspartate aminotransferase: BA939_05410; histidinol-phosphate aminotransferase: BA939_14265, BA939_24025.
L-Arogenate => L-Tyrosine. L-Arogenate + NAD+ <=> L-Tyrosine + CO2 + NADH + H+ (R00732, EC 1.3.1.43). Catalysed by cyclohexadieny/prephenate dehydrogenase: BA939_24030.
L-Arogenate => L-Phenylalanine. L-Arogenate <=> L-Phenylalanine + H2O + CO2 (R00691, EC 4.2.1.51). Catalysed by prephenate dehydratase: BA939_09220.
3-Dehydroshikimate => 3,4-Dihydroxybenzoate. 3-Dehydroshikimate <=> 3,4-Dihydroxybenzoate + H2O (R01627, EC 4.2.1.118). Catalysed by 3-dehydroshikimate dehydratase: BA939_25895.
Shikimate <=> 3-Dehydroshikimate. Shikimate + PQQ <=> 3-Dehydroshikimate + PQQH2 (R02415, EC 1.1.5.8). Catalysed by quinate dehydrogenase (quinone): BA939_18740.
Shikimate <=> 3-Dehydroshikimate. Shikimate + NAD+ <=> 3-Dehydroshikimate + NADH + H+ (R06847, EC 1.1.1.24). Catalysed by quinate/shikimate dehydrogenase (NAD+): BA939_25910.
Indoleglycerol phosphate <=> Indole. Indoleglycerol phosphate <=> Indole + D-Glyceraldehyde 3-phosphate (R02340, EC 4.2.1.20). Catalysed by tryptophan synthase alpha chain: BA939_08840; tryptophan synthase beta chain: BA939_08835.
Indole => L-Tryptophan. L-Serine + Indole <=> L-Tryptophan + H2O (R00674, EC 4.2.1.20). Catalysed by tryptophan synthase alpha chain: BA939_08840; tryptophan synthase beta chain: BA939_08835.
Quinate <=> 3-Dehydroquinate. Quinate + NAD+ <=> 3-Dehydroquinate + NADH + H+ (R01872, EC 1.1.1.24). Catalysed by quinate/shikimate dehydrogenase (NAD+): BA939_25910.
Quinate <=> 3-Dehydroquinate. Quinate + PQQ <=> PQQH2 + 3-Dehydroquinate (R01873, EC 1.1.5.8). Catalysed by quinate dehydrogenase (quinone): BA939_18740.

Name of this pathway: Phenylalanine, tyrosine and tryptophan biosynthesis - Rhizobium sp. S41
KEGG pathway rhv00400
Class: Metabolism > Amino acid metabolism

## Modules complete in this genome
Shikimate pathway, phosphoenolpyruvate + erythrose-4P => chorismate (M00022)
Tryptophan biosynthesis, chorismate => tryptophan (M00023)
